One subsystem of Path2Models BMID000000141224, a genome-scale metabolic model of Sinorhizobium medicae (strain WSM419): 29 reactions and 74 genes.
The model assigns no subsystems; reactions are grouped by the KEGG pathway of their KEGG reaction, so a group may be only a fragment of its pathway. Arrows are two-way because the pipeline did not curate directions.

1. L-Glutamate:ammonia ligase (ADP-forming), EC 6.3.1.2
   H(+) + L-glutamine zwitterion + ADP + phosphate <-> NH4(+) + ATP + L-glutamate  (intracellular)
   Genes: Smed_0302 or Smed_1389 or Smed_2130 or Smed_2416 or Smed_3294 or Smed_4251 or Smed_5349 or Smed_6005 or Smed_1513 or MetaCyc_GJAL_5411_MONOMER or MetaCyc_GJAL_6066_MONOMER or MetaCyc_GJAL_1414_MONOMER or MetaCyc_GJAL_2163_MONOMER or MetaCyc_GJAL_2450_MONOMER or MetaCyc_GJAL_3351_MONOMER or MetaCyc_GJAL_4312_MONOMER

2. L-Glutamate:NADP+ oxidoreductase (transaminating), EC 1.4.1.13
   H(+) + 2-oxoglutarate + L-glutamine zwitterion + NADPH <-> NADP(+) + 2 L-glutamate  (intracellular)
   Genes: Smed_2360 or Smed_2710 or Smed_2711 or Smed_2233 or Smed_3160 or Smed_3187 or Smed_3642 or Smed_4334 or MetaCyc_GJAL_6068_MONOMER or MetaCyc_GJAL_3349_MONOMER or MetaCyc_GJAL_2752_MONOMER

3. L-glutamate:NAD+ oxidoreductase (transaminating), EC 1.4.1.14
   H(+) + NADH(2-) + 2-oxoglutarate + L-glutamine zwitterion <-> NAD(+) + 2 L-glutamate  (intracellular)
   Genes: Smed_2360 or Smed_2710 or Smed_2711 or Smed_2233 or Smed_3160 or Smed_3187 or Smed_3642 or Smed_4334 or MetaCyc_GJAL_6068_MONOMER or MetaCyc_GJAL_3349_MONOMER

4. L-glutamate:NAD+ oxidoreductase (deaminating), EC 1.4.1.2, 1.4.1.3, 1.4.1.4
   H2O + NAD(+) + L-glutamate <-> H(+) + NADH(2-) + NH4(+) + 2-oxoglutarate  (intracellular)
   Genes: Smed_3187 or Smed_2233 or Smed_2360 or Smed_2710 or Smed_2711 or Smed_3160 or MetaCyc_GJAL_3239_MONOMER

5. L-Glutamate:NADP+ oxidoreductase (deaminating), EC 1.4.1.13, 1.4.1.2, 1.4.1.3, 1.4.1.4
   H2O + NADP(+) + L-glutamate <-> H(+) + NH4(+) + 2-oxoglutarate + NADPH  (intracellular)
   Genes: Smed_2233 or Smed_2360 or Smed_2710 or Smed_2711 or Smed_3160 or Smed_3187 or MetaCyc_GJAL_6068_MONOMER or MetaCyc_GJAL_3349_MONOMER or MetaCyc_GJAL_2752_MONOMER

6. L-glutamate:ferredoxin oxidoreductase (transaminating), EC 1.4.7.1
   2 H(+) + 2 reduced ferredoxin + 2-oxoglutarate + L-glutamine zwitterion <-> 2 oxidized ferredoxin + 2 L-glutamate  (intracellular)
   Genes: MetaCyc_GJAL_6067_MONOMER or MetaCyc_GJAL_6068_MONOMER or MetaCyc_GJAL_3349_MONOMER or MetaCyc_GJAL_3350_MONOMER or MetaCyc_GJAL_2753_MONOMER

7. reduced ferredoxin:dinitrogen oxidoreductase (ATP-hydrolysing), EC 1.18.6.1
   8 H(+) + 8 reduced ferredoxin + 16 H2O + 16 ATP + dinitrogen <-> 2 NH4(+) + 8 oxidized ferredoxin + 16 ADP + 16 phosphate + H2  (intracellular)
   Genes: Smed_6223 or Smed_6224 or Smed_6225 or MetaCyc_GJAL_6242_MONOMER or MetaCyc_GJAL_6283_MONOMER or MetaCyc_GJAL_6284_MONOMER or MetaCyc_GJAL_6285_MONOMER or MetaCyc_GJAL_6286_MONOMER

8. nitrite:ferredoxin oxidoreductase, EC 1.7.7.2
   nitrite + 2 oxidized ferredoxin + H2O <-> 2 reduced ferredoxin + nitrate  (intracellular)
   Genes: Smed_4523 or Smed_5180 or Smed_5181 or MetaCyc_GJAL_5239_MONOMER

9. Ammonia:ferredoxin oxidoreductase, EC 1.7.7.1
   7 H(+) + nitrite + 6 reduced ferredoxin <-> NH4(+) + 6 oxidized ferredoxin + 2 H2O  (intracellular)
   Genes: Smed_4524 or Smed_4525

10. NIRBD-RXN.c, EC 1.6.6.-, 1.7.1.4
   5 H(+) + 3 NADH(2-) + nitrite <-> NH4(+) + 2 H2O + 3 NAD(+)  (intracellular)
   Genes: Smed_4524 or Smed_4525

11. nitrite:NAD+ oxidoreductase, EC 1.17.3.2, 1.7.1.1, 1.7.1.2
   H(+) + NADH(2-) + nitrate <-> nitrite + H2O + NAD(+)  (intracellular)
   Genes: Smed_4523 or Smed_5180 or Smed_5181

12. nitrous-oxide:NAD+ oxidoreductase, EC 1.7.1.14, 1.7.2.5, 1.7.99.7
   H2O + dinitrogen oxide + NAD(+) <-> H(+) + NADH(2-) + 2 nitric oxide  (intracellular)
   Genes: Smed_6288 or Smed_6289

13. nitric-oxide:ferricytochrome-c oxidoreductase, EC 1.7.2.1
   H2O + nitric oxide + ferricytochrome c <-> H(+) + nitrite + ferrocytochrome c  (intracellular)
   Genes: Smed_6278

14. nitrous-oxide:ferricytochrome-c oxidoreductase, EC 1.7.2.5
   H2O + 2 ferricytochrome c + dinitrogen oxide <-> 2 H(+) + 2 nitric oxide + 2 ferrocytochrome c  (intracellular)
   Genes: Smed_6288 or Smed_6289

15. ammonia:ferricytochrome-c oxidoreductase, EC 1.7.2.2
   6 H(+) + nitrite + 6 ferrocytochrome c <-> NH4(+) + 2 H2O + 6 ferricytochrome c  (intracellular)
   Genes: Smed_4524 or Smed_4525

16. Nitrite reductase (NAD(P)H), EC 1.7.1.4
   5 H(+) + nitrite + 3 NADPH <-> NH4(+) + 2 H2O + 3 NADP(+)  (intracellular)
   Genes: Smed_4524 or Smed_4525 or MetaCyc_GJAL_4586_MONOMER or MetaCyc_GJAL_4587_MONOMER or MetaCyc_GJAL_1120_MONOMER

17. nitrite:NADP+ oxidoreductase, EC 1.7.1.1, 1.7.1.2, 1.7.1.3
   H(+) + nitrate + NADPH <-> nitrite + H2O + NADP(+)  (intracellular)
   Genes: Smed_4523 or Smed_5180 or Smed_5181 or MetaCyc_GJAL_5239_MONOMER

18. nitrous-oxide:NADP+ oxidoreductase, EC 1.7.1.14, 1.7.2.5
   H2O + NADP(+) + dinitrogen oxide <-> H(+) + 2 nitric oxide + NADPH  (intracellular)
   Genes: Smed_6288 or Smed_6289

19. nitric-oxide:oxidized azurin oxidoreductase, EC 1.7.2.1
   H2O + nitric oxide + an oxidized azurin <-> H(+) + nitrite + a reduced azurin  (intracellular)
   Genes: Smed_6278

20. nitrite:acceptor oxidoreductase, EC 1.7.99.4
   nitrite + H2O + an oxidized electron acceptor <-> nitrate + AH2  (intracellular)
   Genes: Smed_4523 or Smed_5180 or Smed_5181 or MetaCyc_GJAL_5239_MONOMER or MetaCyc_GJAL_799_MONOMER

21. ethylnitronate:oxygen 2-oxidoreductase (nitrite-forming), EC 1.13.12.16
   H(+) + nitrite + H2O + flavin mononucleotide + acetaldehyde <-> FMNH2 + nitroethane + dioxygen  (intracellular)
   Genes: Smed_0115 or Smed_5538

22. R09808, EC 1.7.1.14
   dinitrogen oxide + dinitrogen <-> hydrogen azide + nitric oxide  (intracellular)
   Genes: Smed_6288 or Smed_6289

23. R09809, EC 1.7.1.14
   H2O + dinitrogen oxide <-> NH4(+) + nitric oxide  (intracellular)
   Genes: Smed_6288 or Smed_6289

24. Reduced flavodoxin:dinitrogen oxidoreductase (ATP-hydrolysing), EC 1.19.6.1
   H2O + ATP + 6 a reduced flavodoxin + dinitrogen <-> 2 NH4(+) + 6 an oxidized flavodoxin + ADP + phosphate  (intracellular)
   Genes: Smed_6223 or Smed_6224 or Smed_6225

25. Carbon-dioxide:ammonia ligase (ADP-forming,carbamate-phosphorylating), EC 6.3.4.16
   3 H(+) + carbamoyl phosphate(2-) + 2 ADP + phosphate <-> CO(2) + NH4(+) + H2O + 2 ATP  (intracellular)
   Genes: Smed_5204

26. carbonate hydro-lyase (carbon-dioxide-forming), EC 1.6.5.4, 4.2.1.1
   H(+) + bicarbonate <-> CO(2) + H2O  (intracellular)
   Genes: Smed_3185 or Smed_6140 or MetaCyc_GJAL_372_MONOMER or MetaCyc_GJAL_400_MONOMER or MetaCyc_GJAL_609_MONOMER or MetaCyc_GJAL_850_MONOMER or MetaCyc_GJAL_1282_MONOMER or MetaCyc_GJAL_2384_MONOMER or MetaCyc_GJAL_3237_MONOMER or MetaCyc_GJAL_3551_MONOMER or MetaCyc_GJAL_5334_MONOMER or MetaCyc_GJAL_5783_MONOMER or MetaCyc_GJAL_5952_MONOMER or MetaCyc_GJAL_6201_MONOMER or MetaCyc_GJAL_6389_MONOMER or MetaCyc_GJAL_4511_MONOMER

27. Formamide amidohydrolase, EC 3.5.1.49
   formamide + H2O <-> NH4(+) + formate  (intracellular)
   Genes: MetaCyc_GJAL_1781_MONOMER

28. Nitrile aminohydrolase, EC 3.5.5.1, 3.5.5.2, 3.5.5.5, 3.5.5.7
   2 H2O + a nitrile <-> NH4(+) + fatty acid anion  (intracellular)
   Genes: MetaCyc_GJAL_2439_MONOMER or MetaCyc_GJAL_2548_MONOMER

29. ATP:carbamate phosphotransferase, EC 2.7.2.2, 6.3.4.16
   ATP + carbamate <-> carbamoyl phosphate(2-) + ADP  (intracellular)
   Genes: Smed_5204

Subsystem: Nitrogen metabolism